One subsystem of allOutput (diCenzo-GC/S_meliloti_pSymA_swapping), a genome-scale metabolic model of an organism or community that the file does not name: 43 reactions and 31 genes.
The model file names no subsystems; reactions are grouped by the subsystem or pathway that their identifiers have in BiGG, VMH, KEGG or MetaCyc, so a group may be only a fragment of its pathway.

1. 5-Aminolevulinate hydro-lyase(adding 5-aminolevulinate and, EC 4.2.1.24
   2 5-Aminolevulinate -> 2 H2O + H+ + Porphobilinogen  (cytosol)
   Genes: smc01766 or (smc01766)

2. Porphobilinogen ammonia-lyase (polymerizing), EC 2.5.1.61, 4.3.1.8
   H2O + 4 Porphobilinogen -> 4 NH3 + Hydroxymethylbilane  (cytosol)
   Genes: smc03231 or (smc03231)

3. Hydroxymethylbilane hydro-lyase(cyclizing), EC 4.2.1.75
   Hydroxymethylbilane <-> H2O + UroporphyrinogenIII  (cytosol)
   Genes: smc03232 or (smc03232)

4. S-Adenosyl-L-methionine:uroporphyrin-III C-methyltransferase, EC 2.1.1.107
   2 S-Adenosyl-L-methionine + UroporphyrinogenIII <-> 2 H+ + 2 S-Adenosyl-homocysteine + Precorrin 2  (cytosol)
   Genes: (smc01053 or Annotation_Ak83.CDS.2771 or smc04284) or ((smc01053 or smc04284))

5. S-Adenosyl-L-methionine:precorrin-4 C20-methyltransferase, EC 2.1.1.130
   H+ + S-Adenosyl-L-methionine + Precorrin 2 <-> S-Adenosyl-homocysteine + Precorrin 3A  (cytosol)
   Genes: smc03191 or (smc03191)

6. S-Adenosyl-L-methionine:1-precorrin-6Y C5,15-methyltransferase, EC 2.1.1.132
   2 S-Adenosyl-L-methionine + Precorrin 6B <-> 2 H+ + CO2 + 2 S-Adenosyl-homocysteine + Precorrin 8  (cytosol)
   Genes: (smc03188 or smc03188) or (smc03188 or smc03188)

7. S-Adenosyl-L-methionine:precorrin-3B C17-methyltransferase, EC 2.1.1.131
   S-Adenosyl-L-methionine + Precorrin 3B <-> 2 H+ + S-Adenosyl-homocysteine + Precorrin 4  (cytosol)
   Genes: (smc04285 or smc03190) or (smc04285 or smc03190)

8. S-adenosyl-L-methionine:precorrin-4 C11 methyltransferase, EC 2.1.1.133
   S-Adenosyl-L-methionine + Precorrin 4 <-> H+ + S-Adenosyl-homocysteine + Precorrin 5  (cytosol)
   Genes: smc03187 or (smc03187)

9. Precorrin 5 <=> Precorrin 6X, EC 2.1.1.152
   H2O + S-Adenosyl-L-methionine + Precorrin 5 <-> 2 H+ + S-Adenosyl-homocysteine + Acetate + Precorrin 6A  (cytosol)
   Genes: smc03194 or (smc03194)

10. precorrin-3B C17-methyltransferase, EC 2.1.1.131
   S-Adenosyl-L-methionine + Cobalt-precorrin 3 <-> H+ + S-Adenosyl-homocysteine + Cobalt-precorrin 4  (cytosol)
   Genes: (smc04285 or smc03190) or (smc04285 or smc03190)

11. cobalt-precorrin-4 methyltransferase, EC 2.1.1.133
   S-Adenosyl-L-methionine + Cobalt-precorrin 4 <-> S-Adenosyl-homocysteine + Cobalt-precorrin 5  (cytosol)
   Genes: smc03187 or (smc03187)

12. rxn07588, EC 2.1.1.-, 2.1.1.132
   S-Adenosyl-L-methionine + Cobalt-precorrin 6B <-> H+ + S-Adenosyl-homocysteine + Cobalt-precorrin 7  (cytosol)
   Genes: smc03188 or smc03188

13. rxn07589, EC 2.1.1.196
   S-Adenosyl-L-methionine + Cobalt-precorrin 7 <-> CO2 + S-Adenosyl-homocysteine + Cobalt-precorrin 8  (cytosol)
   Genes: smc03188 or smc03188

14. precorrin-8X methylmutase, EC 5.4.1.2, 5.4.99.60
   Cobalt-precorrin 8 <-> Cobyrinate  (cytosol)
   Genes: smc03192 or (smc03192)

15. rxn06979, EC 6.3.5.11
   2 H2O + 2 ATP + 2 L-Glutamine + Cobyrinate <-> 2 H+ + 2 Phosphate + 2 ADP + 2 L-Glutamate + Cob(II)yrinate diamide  (cytosol)
   Genes: smc04282 or smc04282

16. adenosylcobyric acid synthase (glutamine-hydrolysing), EC 6.3.5.10
   4 H2O + 4 ATP + 4 L-Glutamine + Adenosyl cobyrinate diamide <-> 4 H+ + 4 Phosphate + 4 ADP + 4 L-Glutamate + Adenosylcobyric acid  (cytosol)
   Genes: smc04309 or smc04309

17. adenosylcobyric acid:(R)-1-aminopropan-2-yl phosphate ligase, EC 6.3.1.10
   ATP + Adenosylcobyric acid + (R)-1-Aminopropan-2-yl phosphate <-> 2 H+ + Phosphate + ADP + Adenosyl cobinamide phosphate  (cytosol)
   Genes: smc04279 or smc04279

18. Adenosyl cobinamide kinase, EC 2.7.1.156
   ATP + Adenosyl cobinamide <-> H+ + ADP + Adenosyl cobinamide phosphate  (cytosol)
   Genes: smc04305 or (smc04305)

19. Adenosyl cobinamide phosphate guanyltransferase, EC 2.7.7.62
   H+ + GTP + Adenosyl cobinamide phosphate <-> PPi + Adenosylcobinamide-GDP  (cytosol)
   Genes: smc04305 or (smc04305)

20. Adenosylcobalamin 5'-phosphate synthase, EC 2.7.8.26
   alpha-Ribazole + Adenosylcobinamide-GDP <-> Calomide + GMP  (cytosol)
   Genes: smc04215 or smc04215

21. cob(I)alamin adenosyltransferase, EC 2.5.1.17
   ATP + Cbl <-> Calomide + Triphosphate  (cytosol)
   Genes: (smc04302 or smc00731) or ((smc04302 or smc00731))

22. ATP:cob(I)yrinic acid-a,c-diamide Cobeta-adenosyltransferase, EC 2.5.1.17
   ATP + Cob(I)yrinate diamide <-> Triphosphate + Adenosyl cobyrinate diamide  (cytosol)
   Genes: (smc04302 or smc00731) or ((smc04302 or smc00731))

23. ATP:cobinamide Cobeta-adenosyltransferase, EC 2.5.1.17
   ATP + Cobinamide <-> Triphosphate + Adenosyl cobinamide  (cytosol)
   Genes: (smc04302 or smc00731) or ((smc04302 or smc00731))

24. rxn04413, EC 2.7.1.156
   GTP + Adenosyl cobinamide <-> H+ + GDP + Adenosyl cobinamide phosphate  (cytosol)
   Genes: smc04305 or (smc04305)

25. adenosylcobyric acid:(R)-1-aminopropan-2-ol ligase (ADP-forming), EC 6.3.1.10
   ATP + Adenosylcobyric acid + 1-Aminopropan-2-ol <-> H+ + Phosphate + ADP + Adenosyl cobinamide  (cytosol)
   Genes: smc04279 or smc04279

26. cobaltochelatase, EC 6.6.1.2
   Co2+ + H2O + ATP + Hydrogenobyrinate diamide <-> 2 H+ + Phosphate + ADP + Cob(II)yrinate diamide  (cytosol)
   Genes: (smc00701 or smc00700) or ((smc00701 or smc00700))

27. cob(II)yrinic acid-a,c-diamide:FMN oxidoreductase, EC 1.16.8.1
   FMNH2 + 2 Cob(II)yrinate diamide <-> 2 H+ + FMN + 2 Cob(I)yrinate diamide  (cytosol)
   Genes: smc00166 or (smc00166)

28. rxn07586, EC 3.7.1.12
   H2O + Cobalt-precorrin 5 <-> H+ + Acetaldehyde + Cobalt-precorrin 5B  (cytosol)
   Genes: smc04285 or smc04285

29. precorrin-6Y:NADP+ oxidoreductase, EC 1.3.1.54
   NADP + Precorrin 6B <-> NADPH + H+ + Precorrin 6A  (cytosol)
   Genes: smc03189 or smc03189

30. Precorrin 8X 11,12-methylmutase, EC 5.4.1.2, 5.4.99.61
   H+ + Precorrin 8 <-> Hydrogenobyrinate  (cytosol)
   Genes: smc03192 or (smc03192)

31. S-Adenosyl-L-methionine:uroporphyrin-III C-methyltransferase, EC 1.3.1.76
   NAD + Precorrin 2 <-> NADH + H+ + Sirohydrochlorin  (cytosol)
   Genes: ((smc01053 or Annotation_Ak83.CDS.2771 or smc04284) or (smc01053 or Annotation_Ak83.CDS.2771)) or (((smc01053 or smc04284) or (smc01053)))

32. S-Adenosyl-L-methionine:uroporphyrin-III C-methyltransferase, EC 4.99.1.4
   2 H+ + Siroheme <-> Fe2+ + Sirohydrochlorin  (cytosol)
   Genes: (smc01053 or Annotation_Ak83.CDS.2771) or ((smc01053))

33. Protoporphyrin ferro-lyase, EC 4.99.1.1
   Fe2+ + Protoporphyrin <-> 2 H+ + Heme  (cytosol)
   Genes: smc04019 or (smc04019)

34. Heme O synthase, EC 2.5.1.-
   H2O + Heme + Farnesyldiphosphate <-> PPi + hemeO  (cytosol)
   Genes: smc00450 or (smc00450)

35. Uroporphyrinogen-III carboxy-lyase, EC 4.1.1.37
   4 H+ + UroporphyrinogenIII <-> 4 CO2 + CoproporphyrinogenIII  (cytosol)
   Genes: smc02794 or (smc02794)

36. Coproporphyrinogen:oxygen oxidoreductase(decarboxylating), EC 1.3.3.3
   2 H+ + O2 + CoproporphyrinogenIII <-> 2 H2O + 2 CO2 + ProtoporphyrinogenIX  (cytosol)
   Genes: smc00180 or (smc00180)

37. Protoporphyrinogen-IX:oxygen oxidoreductase, EC 1.3.3.4
   3 O2 + 2 ProtoporphyrinogenIX -> 6 H2O + 2 Protoporphyrin  (cytosol)
   Genes: unknown gene

38. Nicotinate-nucleotide:dimethylbenzimidazole, EC 2.4.2.21
   Nicotinate ribonucleotide + Dimethylbenzimidazole <-> H+ + Niacin + alpha-Ribazole 5'-phosphate  (cytosol)
   Genes: smc04214 or (smc04214)

39. alpha-ribazole 5-phosphate phosphatase, EC 3.1.3.73
   H2O + alpha-Ribazole 5'-phosphate -> H+ + Phosphate + alpha-Ribazole  (cytosol)
   Genes: unknown gene

40. Uroporphyrinogen I carboxy-lyase, EC 4.1.1.37
   4 H+ + UroporphyrinogenI <-> 4 CO2 + CoproporphyrinogenI  (cytosol)
   Genes: smc02794 or (smc02794)

41. precorrin-6A reductase, EC 1.3.1.54
   NADPH + H+ + Cobalt-precorrin 6 <-> NADP + Cobalt-precorrin 6B  (cytosol)
   Genes: smc03189 or smc03189

42. L-threonine-O-3-phosphate carboxy-lyase, EC 4.1.1.81
   H+ + L-Threonine phosphate -> CO2 + (R)-1-Aminopropan-2-yl phosphate  (cytosol)
   Genes: smc04281 or (smc04281)

43. L-Glutamyl-tRNA(Glu) synthetase, EC 6.1.1.17, 6.1.1.24
   tRNA-Glu + H+ + ATP + L-Glutamine -> PPi + AMP + L-Glutamyl-tRNA-Glu  (cytosol)
   Genes: smc03172 or smc03172

Subsystem: Porphyrin and chlorophyll metabolism